ABC transporters - Chlamydia psittaci WC
KEGG pathway cpsw02010
Organism: Chlamydia psittaci WC (Prokaryotes > Bacteria > Chlamydiota > Chlamydia)
Derived from the reference map by orthology, which does not show that the pathway is active here.
Class: Environmental Information Processing > Membrane transport

The ATP-binding cassette (ABC) transporters form one of the largest known protein families, and are widespread in bacteria, archaea, and eukaryotes. They couple ATP hydrolysis to active transport of a wide variety of substrates such as ions, sugars, lipids, sterols, peptides, proteins, and drugs. The structure of a prokaryotic ABC transporter usually consists of three components; typically two integral membrane proteins each having six transmembrane segments, two peripheral proteins that bind and hydrolyze ATP, and a periplasmic (or lipoprotein) substrate-binding protein. Many of the genes for the three components form operons as in fact observed in many bacterial and archaeal genomes. On the other hand, in a typical eukaryotic ABC transporter, the membrane spanning protein and the ATP-binding protein are fused, forming a multi-domain protein with the membrane-spanning domain (MSD) and the nucleotide-binding domain (NBD).

Interactions and regulation (reference wiring, genes placed by orthology)
  L-Arginine is linked to artJ (relation type not given).
  Lipoprotein is linked to the complex of B603_0585 [lolD] + B603_0584 [lolC_E_F] (relation type not given).
  L-Arginine/L-Lysine/L-Histidine is linked to the complex of B603_0599 [artQ] + artM (relation type not given).
  Lipopolysaccharide is linked to the complex of B603_0025 [lptB] + B603_0824 [lptG] + B603_0823 [lptF] (relation type not given).
  D-Methionine is linked to the complex of B603_0553 [metN] + B603_0554 [metI] + B603_0555 [metQ] (relation type not given).
  Oligopeptide is linked to the complex of B603_0654 [oppF] + B603_0655 [oppD] + B603_0653 [oppC] + B603_0652 [oppB] + B603_0596 [oppA] (relation type not given).
  Phospholipid is linked to the complex of B603_0684 [mlaF] + B603_0685 [mlaE] + B603_0683 [mlaD] (relation type not given).
  Zinc cation is linked to the complex of B603_0229 [znuC] + B603_0230 [znuA] (relation type not given).
  Zinc cation/Manganese/Fe2+ is linked to the complex of B603_0488 [troB] + B603_0490 [troD] + B603_0489 [troC] + B603_0487 [troA] (relation type not given).
  Biotin is linked to B603_0760 [bioY] (relation type not given).
  Biotin is linked to B603_0760 [bioY] (relation type not given).

Genes
  B603_0683: mce related family protein [K02067]
  B603_0685: hypothetical protein [K02066]
  B603_0684: ABC transporter family protein [K02065]
  artJ (B603_0292): arginine Periplasmic Binding Protein [K09996]
  B603_0599: amino ABC transporter, permease, 3-TM region, His/Glu/Gln/Arg/opine family domain protein [K17077]
  artM (B603_0600): arginine transport ATP-binding protein ArtM [K23060; EC 7.4.2.1]
  B603_0555: NLPA lipofamily protein [K02073]
  B603_0554: binding--dependent transport system inner membrane component family protein [K02072]
  B603_0553: ABC transporter family protein [K02071]
  B603_0596: bacterial extracellular solute-binding s, 5 Middle family protein [K15580]
  B603_0652: binding--dependent transport system inner membrane component family protein [K15581]
  B603_0653: binding--dependent transport system inner membrane component family protein [K15582]
  B603_0655: ABC transporter family protein [K15583]
  B603_0654: ABC transporter family protein [K10823]
  B603_0230: periplasmic solute binding family protein [K09815]
  B603_0229: ABC transporter family protein [K09817; EC 7.2.2.20]
  B603_0487: periplasmic solute binding family protein [K11707]
  B603_0489: iron dependent repressor, metal binding and dimerization domain protein [K11708]
  B603_0490: ABC 3 transport family protein [K11709]
  B603_0488: ABC transporter family protein [K11710; EC 7.2.2.5]
  B603_0760: bioY family protein [K03523]
  B603_0584: permease family protein [K09808]
  B603_0585: ABC transporter family protein [K09810; EC 7.6.2.-]
  B603_0823: hypothetical protein [K07091]
  B603_0824: hypothetical protein [K11720]
  B603_0025: ABC transporter family protein [K06861; EC 7.5.2.5]
